KBase model GCF_000180175.2: Propanoate metabolism
Organism: Plautia stali symbiont
7 reactions and 5 genes.
The model file names no subsystems; reactions are grouped by the subsystem or pathway that their identifiers have in BiGG, VMH, KEGG or MetaCyc, so a group may be only a fragment of its pathway.

reaction | equation | compartment | EC | gene rule | PMID
2-Methyl-3-oxopropanoate:NAD+ oxidoreductase (CoA-propanoylating) | NAD + CoA + 3-Oxo-2-methylpropanoate <-> NADH + CO2 + Propionyl-CoA | cytosol | 1.2.1.27 | EO5_RS08765 | -
propanoyl-CoA:formate C-propanoyltransferase | CoA + 2-Oxobutyrate <-> Formate + Propionyl-CoA | cytosol | 2.3.1.-, 2.3.1.54 | EO5_RS10710 | -
propanoyl-CoA:phosphate propanoyltransferase | Phosphate + Propionyl-CoA <-> CoA + Propionyl phosphate | cytosol | 2.3.1.-, 2.3.1.222, 2.3.1.8 | EO5_RS09120 | -
ATP:propanoate phosphotransferase | ATP + Propionate <-> ADP + Propionyl phosphate | cytosol | 2.7.2.1, 2.7.2.15 | EO5_RS09125 | -
Propanoate:CoA ligase (ADP-forming) | ATP + CoA + Propionate <-> ADP + Phosphate + Propionyl-CoA | cytosol | 6.2.1.13 | EO5_RS17225 | -
ATP:propanoate adenylyltransferase | PPi + Propionyladenylate -> ATP + Propionate | cytosol | 6.2.1.1, 6.2.1.17 | EO5_RS17225 | -
Propionyladenylate:CoA propionyltransferase | CoA + Propionyladenylate -> AMP + H+ + Propionyl-CoA | cytosol | 6.2.1.1, 6.2.1.17 | EO5_RS17225 | -